Biosynthesis of nucleotide sugars - Bifidobacterium lemurum
KEGG pathway blem01250
Organism: Bifidobacterium lemurum (Prokaryotes > Bacteria > Actinomycetota > Bifidobacterium)
Projected from a reference pathway through KEGG orthologs, so not all of it need apply to this organism.
Class: Pathway map

UDP-MurNAc biosynthesis, Fru-6P => UDP-MurNAc (module M00995, complete in this genome):
(1) D-Fructose 6-phosphate => D-Glucosamine 6-phosphate. L-Glutamine + D-Fructose 6-phosphate <=> L-Glutamate + D-Glucosamine 6-phosphate (R00768, EC 2.6.1.16). Catalysed by glutamine---fructose-6-phosphate transaminase (isomerizing): glmS (BL8807_06900).
(2) D-Glucosamine 6-phosphate => alpha-D-Glucosamine 1-phosphate. alpha-D-Glucosamine 1-phosphate <=> D-Glucosamine 6-phosphate (R02060, EC 5.4.2.10). Catalysed by phosphoglucosamine mutase: BL8807_06860.
(3) alpha-D-Glucosamine 1-phosphate => N-Acetyl-alpha-D-glucosamine 1-phosphate. Acetyl-CoA + alpha-D-Glucosamine 1-phosphate <=> CoA + N-Acetyl-alpha-D-glucosamine 1-phosphate (R05332, EC 2.3.1.157). Catalysed by bifunctional UDP-N-acetylglucosamine pyrophosphorylase / glucosamine-1-phosphate N-acetyltransferase: glmU (BL8807_08800).
(4) N-Acetyl-alpha-D-glucosamine 1-phosphate => UDP-N-acetyl-alpha-D-glucosamine. UTP + N-Acetyl-alpha-D-glucosamine 1-phosphate <=> Diphosphate + UDP-N-acetyl-alpha-D-glucosamine (R00416, EC 2.7.7.23). Catalysed by bifunctional UDP-N-acetylglucosamine pyrophosphorylase / glucosamine-1-phosphate N-acetyltransferase: glmU.
(5) UDP-N-acetyl-alpha-D-glucosamine => UDP-N-acetyl-3-(1-carboxyvinyl)-D-glucosamine. Phosphoenolpyruvate + UDP-N-acetyl-alpha-D-glucosamine <=> UDP-N-acetyl-3-(1-carboxyvinyl)-D-glucosamine + Orthophosphate (R00660, EC 2.5.1.7). Catalysed by UDP-N-acetylglucosamine 1-carboxyvinyltransferase: murA (BL8807_02820).
(6) UDP-N-acetyl-3-(1-carboxyvinyl)-D-glucosamine => UDP-N-acetylmuramate. UDP-N-acetylmuramate + NAD+ <=> UDP-N-acetyl-3-(1-carboxyvinyl)-D-glucosamine + NADH + H+ (R03191, EC 1.3.1.98). Catalysed by UDP-N-acetylmuramate dehydrogenase: BL8807_06175. Alternatively: UDP-N-acetylmuramate + NADP+ <=> UDP-N-acetyl-3-(1-carboxyvinyl)-D-glucosamine + NADPH + H+ (R03192, EC 1.3.1.98). Catalysed by UDP-N-acetylmuramate dehydrogenase: BL8807_06175.

UDP-Glc biosynthesis, Glc => UDP-Glc (module M00549, complete in this genome):
(1) alpha-D-Glucose => alpha-D-Glucose 6-phosphate. ATP + alpha-D-Glucose <=> ADP + alpha-D-Glucose 6-phosphate (R01786, EC 2.7.1.2). Catalysed by glucokinase: BL8807_04365. Alternatively: Polyphosphate + alpha-D-Glucose <=> Polyphosphate + alpha-D-Glucose 6-phosphate (R02189, EC 2.7.1.63). Catalysed by polyphosphate glucokinase: BL8807_07810.
(2) alpha-D-Glucose 6-phosphate => D-Glucose 1-phosphate. D-Glucose 1-phosphate <=> alpha-D-Glucose 6-phosphate (R00959, EC 5.4.2.2). Catalysed by phosphoglucomutase: BL8807_06560.
(3) D-Glucose 1-phosphate => UDP-glucose. UTP + D-Glucose 1-phosphate <=> Diphosphate + UDP-glucose (R00289, EC 2.7.7.9). Catalysed by UTP--glucose-1-phosphate uridylyltransferase: BL8807_09540.

UDP-Gal biosynthesis, Gal => UDP-Gal (module M00554, complete in this genome):
(1) alpha-D-Galactose => alpha-D-Galactose 1-phosphate. ATP + alpha-D-Galactose <=> ADP + alpha-D-Galactose 1-phosphate (R01092, EC 2.7.1.6). Catalysed by galactokinase: galK (BL8807_01745).
(2) alpha-D-Galactose 1-phosphate => UDP-alpha-D-galactose. UDP-glucose + alpha-D-Galactose 1-phosphate <=> D-Glucose 1-phosphate + UDP-alpha-D-galactose (R00955, EC 2.7.7.12). Catalysed by UDPglucose--hexose-1-phosphate uridylyltransferase: galT (BL8807_01750), BL8807_06645.

UDP-Galf biosynthesis, UDP-Glc => UDP-Galf (module M01004, complete in this genome):
(1) UDP-glucose <=> UDP-alpha-D-galactose (R00291, EC 5.1.3.2). Catalysed by UDP-glucose 4-epimerase: galE (BL8807_06650), galE (BL8807_06820).
(2) UDP-alpha-D-galactose <=> UDP-alpha-D-galactofuranose (R00505, EC 5.4.99.9). Catalysed by UDP-galactopyranose mutase: glf (BL8807_02990), glf (BL8807_03355).

Further reactions:
* dTDP-glucose => dTDP-4-oxo-6-deoxy-D-glucose. dTDP-glucose <=> dTDP-4-oxo-6-deoxy-D-glucose + H2O (R06513, EC 4.2.1.46). Catalysed by dTDP-glucose 4,6-dehydratase: rfbB (BL8807_01870).
* UDP-glucuronate => UDP-D-xylose. UDP-glucuronate <=> UDP-D-xylose + CO2 (R01384, EC 4.1.1.35). Catalysed by UDP-glucuronate decarboxylase: BL8807_03325.
* D-Glucose 1-phosphate => ADP-glucose. ATP + D-Glucose 1-phosphate <=> Diphosphate + ADP-glucose (R00948, EC 2.7.7.27). Catalysed by glucose-1-phosphate adenylyltransferase: glgC (BL8807_10255).
* UDP-L-arabinose <=> UDP-L-arabinofuranose (R09009, EC 5.4.99.9). Catalysed by UDP-galactopyranose mutase: glf.
* D-Fructose => D-Fructose 6-phosphate. ATP + D-Fructose <=> ADP + D-Fructose 6-phosphate (R00760, EC 2.7.1.4). Catalysed by fructokinase: BL8807_00225, BL8807_10590.

Modules complete in this genome:
* UDP-Glc biosynthesis, Glc => UDP-Glc (M00549)
* UDP-Gal biosynthesis, Gal => UDP-Gal (M00554)
* UDP-GlcNAc biosynthesis, prokaryotes, Fru-6P => UDP-GlcNAc (M00909)
* UDP-MurNAc biosynthesis, Fru-6P => UDP-MurNAc (M00995)
* UDP-Galf biosynthesis, UDP-Glc => UDP-Galf (M01004)
